A KEGG organism pathway
Organism: Bartonella quintana Toulouse (Prokaryotes > Bacteria > Alphaproteobacteria > Bartonella)
The steps and any description are KEGG's general ones. This genome's genes are matched to them by orthology.

[Genes]
ddlB (BQ08830): D-alanine--D-alanine ligase [K01921; EC 6.3.2.4]
alr (BQ10100): Alanine racemase [K01775; EC 5.1.1.1]
murF (BQ08900): UDP-N-acetylmuramoylalanyl-D-glutamyl-2,6-diaminopimelate-D-alanyl-D-alanine ligase [K01929; EC 6.3.2.10]
mraY (BQ08890): phospho-n-acetylmuramoyl-pentapeptide-transferase [K01000; EC 2.7.8.13]
murG (BQ08860): UDP-N-acetylglucosamine--N-acetylmuramyl-(pentapeptide) pyrophosphoryl-undecaprenol N-acetylglucosamine transferase [K02563; EC 2.4.1.227]

Name of this pathway: Vancomycin resistance - Bartonella quintana Toulouse
KEGG pathway bqu01502
Class: Human Diseases > Drug resistance: antimicrobial
